One subsystem of Path2Models BMID000000140436, a genome-scale metabolic model of Brachyspira murdochii (strain ATCC 51284 / DSM 12563 / 56-150): 23 reactions and 24 genes.
The model assigns no subsystems; reactions are grouped by the KEGG pathway of their KEGG reaction, so a group may be only a fragment of its pathway. Arrows are two-way because the pipeline did not curate directions.

- H2O + cis-aconitate(3-) <-> isocitrate(3-) in the intracellular. isocitrate hydro-lyase (cis-aconitate-forming) (EC 4.2.1.3), encoded by Bmur_2702.
- H2O + cis-aconitate(3-) <-> citrate in the intracellular. citrate hydro-lyase (cis-aconitate-forming) (EC 4.2.1.3, 4.2.1.4), encoded by Bmur_2702 or MetaCyc_GHIV_2744_MONOMER.
- H2O + acetyl-CoA(4-) + oxaloacetate <-> H(+) + CoA + citrate in the intracellular. acetyl-CoA:oxaloacetate C-acetyltransferase (thioester-hydrolysing) (EC 2.3.3.1, 2.3.3.3, 4.1.3.7), encoded by Bmur_2696 or MetaCyc_GHIV_2738_MONOMER.
- CoA + acetoacetyl-CoA(4-) <-> 2 acetyl-CoA(4-) in the intracellular. Acetyl-CoA:acetyl-CoA C-acetyltransferase (EC 2.3.1.16, 2.3.1.9), encoded by Bmur_0225 or Bmur_1875.
- H(+) + L-glutamine zwitterion + ADP + phosphate <-> NH4(+) + ATP + L-glutamate in the intracellular. L-Glutamate:ammonia ligase (ADP-forming) (EC 6.3.1.2), encoded by Bmur_0085 or MetaCyc_GHIV_88_MONOMER.
- 2 H(+) + 2 reduced ferredoxin + 2-oxoglutarate + L-glutamine zwitterion <-> 2 oxidized ferredoxin + 2 L-glutamate in the intracellular. L-glutamate:ferredoxin oxidoreductase (transaminating) (EC 1.4.7.1), encoded by MetaCyc_GHIV_833_MONOMER.
- glycine + (6S)-5,6,7,8-tetrahydrofolate + NAD(+) <-> NADH(2-) + CO(2) + NH4(+) + (6R)-5,10-methylenetetrahydrofolate in the intracellular. glycine synthase (EC 1.4.4.2, 1.8.1.4, 2.1.2.10), encoded by MetaCyc_GHIV_1365_MONOMER.
- (6R)-5,10-methylenetetrahydrofolate + H2O + glycine <-> L-serine + (6S)-5,6,7,8-tetrahydrofolate in the intracellular. 5,10-Methylenetetrahydrofolate:glycine hydroxymethyltransferase (EC 2.1.2.1), encoded by Bmur_2311 or MetaCyc_GHIV_2345_MONOMER.
- L-serine + glyoxylate <-> glycine + 3-hydroxypyruvate in the intracellular. L-Serine:glyoxylate aminotransferase (EC 2.6.1.45), encoded by Bmur_2311.
- H(+) + NADH(2-) + 3-hydroxypyruvate <-> D-glycerate + NAD(+) in the intracellular. D-Glycerate:NAD+ 2-oxidoreductase (EC 1.1.1.26, 1.1.1.29, 1.1.1.79, 1.1.1.81), encoded by Bmur_1725.
- H(+) + 3-phospho-D-glycerate + ADP <-> D-glycerate + ATP in the intracellular. ATP:(R)-glycerate 3-phosphotransferase (EC 2.7.1.31), encoded by Bmur_1135 or MetaCyc_GHIV_1153_MONOMER.
- H(+) + 3-hydroxypyruvate + NADPH <-> D-glycerate + NADP(+) in the intracellular. D-Glycerate:NADP+ 2-oxidoreductase (EC 1.1.1.79, 1.1.1.81, 1.1.1.92), encoded by Bmur_1725.
- H(+) + NADPH + glyoxylate <-> glycolate + NADP(+) in the intracellular. glycolate:NADP+ oxidoreductase (EC 1.1.1.26, 1.1.1.79), encoded by Bmur_1725.
- H2O + 2-phosphonatoglycolate(3-) <-> glycolate + phosphate in the intracellular. 2-Phosphoglycolate phosphohydrolase (EC 3.1.3.18), encoded by Bmur_0174 or Bmur_0608.
- H(+) + NADH(2-) + glyoxylate <-> glycolate + NAD(+) in the intracellular. Glycolate:NAD+ oxidoreductase (EC 1.1.1.26, 1.1.1.29, 1.1.1.79), encoded by Bmur_1725.
- hydrogen peroxide + glyoxylate <-> glycolate + dioxygen in the intracellular. Glycolate:oxygen 2-oxidoreductase (EC 1.1.3.-, 1.1.3.15), encoded by Bmur_1725.
- AH2 + glyoxylate <-> glycolate + an oxidized electron acceptor in the intracellular. glycolate:acceptor 2-oxidoreductase (EC 1.1.99.14), encoded by Bmur_1725.
- 2 H2O + dioxygen <-> 2 hydrogen peroxide in the intracellular. hydrogen-peroxide:hydrogen-peroxide oxidoreductase (EC 1.11.1.21, 1.11.1.6), encoded by Bmur_0518 or MetaCyc_GHIV_526_MONOMER.
- H(+) + NADH(2-) + glycolaldehyde <-> ethylene glycol + NAD(+) in the intracellular. 1,2-Ethanediol:NAD+ oxidoreductase (EC 1.1.1.77), encoded by Bmur_2495 or MetaCyc_GHIV_2532_MONOMER.
- H(+) + NADH(2-) + oxaloacetate <-> NAD(+) + (S)-malate in the intracellular. (S)-malate:NAD+ oxidoreductase (EC 1.1.1.299, 1.1.1.37, 1.1.1.38), encoded by MetaCyc_GHIV_1526_MONOMER.
- H2O + 10-formyltetrahydrofolate(2-) <-> H(+) + formate + (6S)-5,6,7,8-tetrahydrofolate in the intracellular. 10-Formyltetrahydrofolate amidohydrolase (EC 3.5.1.10), no gene assigned.
- pyruvate + glyoxylate <-> 4-hydroxy-2-oxoglutarate(2-) in the intracellular. 4-hydroxy-2-oxoglutarate glyoxylate-lyase (pyruvate-forming) (EC 4.1.1.3, 4.1.2.14, 4.1.3.16), encoded by Bmur_2036.
- H2O + crotonoyl-CoA(4-) <-> (R)-3-hydroxybutanoyl-CoA(4-) in the intracellular. (3R)-3-Hydroxybutanoyl-CoA hydro-lyase (EC 1.1.1.36, 4.2.1.55), encoded by Bmur_0224.

Subsystem: Glyoxylate and dicarboxylate metabolism